One subsystem of Path2Models BMID000000140348, a genome-scale metabolic model of Rickettsia bellii (strain OSU 85-389): 22 reactions and 15 genes.
The model assigns no subsystems; reactions are grouped by the KEGG pathway of their KEGG reaction, so a group may be only a fragment of its pathway. Arrows are two-way because the pipeline did not curate directions.

1. dihydrofolate:NAD+ oxidoreductase, EC 1.5.1.3
   H(+) + NADH(2-) + folate <-> dihydrofolate(2-) + NAD(+)  (intracellular)
   Genes: A1I_00175
   KEGG R02235

2. 5,6,7,8-tetrahydrofolate:NAD+ oxidoreductase, EC 1.5.1.3
   H(+) + NADH(2-) + dihydrofolate(2-) <-> (6S)-5,6,7,8-tetrahydrofolate + NAD(+)  (intracellular)
   Genes: A1I_00175
   KEGG R00936

3. 5,6,7,8-tetrahydrofolate:NAD+ oxidoreductase, EC 1.5.1.3
   2 H(+) + 2 NADH(2-) + folate <-> (6S)-5,6,7,8-tetrahydrofolate + 2 NAD(+)  (intracellular)
   Genes: A1I_00175
   KEGG R00937

4. 5,6,7,8-tetrahydrofolate:NADP+ oxidoreductase, EC 1.5.1.3
   H(+) + dihydrofolate(2-) + NADPH <-> NADP(+) + (6S)-5,6,7,8-tetrahydrofolate  (intracellular)
   Genes: A1I_00175 or MetaCyc_GH75_34_MONOMER
   KEGG R00939

5. dihydrofolate:NADP+ oxidoreductase, EC 1.5.1.3
   H(+) + NADPH + folate <-> dihydrofolate(2-) + NADP(+)  (intracellular)
   Genes: A1I_00175
   KEGG R02236

6. 7,8-dihydropteroate:L-glutamate ligase (ADP-forming), EC 6.3.2.12, 6.3.2.17
   H(+) + dihydrofolate(2-) + ADP + phosphate <-> ATP + L-glutamate + 7,8-dihydropteroate  (intracellular)
   Genes: A1I_01270 or MetaCyc_GH75_238_MONOMER
   KEGG R02237

7. 2-amino-4-hydroxy-6-hydroxymethyl-7,8-dihydropteridine-diphosphate:4-aminobenzoate 2-amino-4-hydroxydihydropteridine-6-methenyltransferase, EC 2.5.1.15
   2-Amino-4-hydroxy-6-hydroxymethyl-7,8-dihydropteridine diphosphate + 4-aminobenzoate <-> diphosphate(3-) + 7,8-dihydropteroate  (intracellular)
   Genes: A1I_00170
   KEGG R03067

8. 2-amino-4-hydroxy-6-hydroxymethyl-7,8-dihydropteridine:4-aminobenzoate 2-amino-4-hydroxydihydropteridine-6-methenyltransferase, EC 2.5.1.15
   H2O + 7,8-dihydropteroate <-> 4-aminobenzoate + 2-amino-6-(hydroxymethyl)-7,8-dihydropteridin-4-ol  (intracellular)
   Genes: A1I_00170
   KEGG R03066

9. ATP:2-amino-4-hydroxy-6-hydroxymethyl-7,8-dihydropteridine 6'-pyrophosphotransferase, EC 2.7.6.3
   H(+) + 2-Amino-4-hydroxy-6-hydroxymethyl-7,8-dihydropteridine diphosphate + AMP <-> ATP + 2-amino-6-(hydroxymethyl)-7,8-dihydropteridin-4-ol  (intracellular)
   Genes: A1I_00170
   KEGG R03503

10. 4-amino-4-deoxychorismate pyruvate-lyase, EC 4.1.3.38
   H(+) + pyruvate + 4-aminobenzoate <-> 4-amino-4-deoxychorismate(1-)  (intracellular)
   Genes: MetaCyc_GH75_974_MONOMER
   KEGG R05553

11. chorismate:L-glutamine aminotransferase, EC 2.6.1.85
   chorismate(2-) + L-glutamine zwitterion <-> 4-amino-4-deoxychorismate(1-) + L-glutamate  (intracellular)
   Genes: MetaCyc_GH75_455_MONOMER or MetaCyc_GH75_798_MONOMER or MetaCyc_GH75_799_MONOMER
   KEGG R01716

12. Tetrahydrofolyl-[Glu](n):L-glutamate gamma-ligase (ADP-forming), EC 6.3.2.17
   Tetrahydrofolyl-[Glu](n) + ATP + L-glutamate <-> Tetrahydrofolyl-[Glu](n) + ADP + phosphate  (intracellular)
   Genes: A1I_01270
   KEGG R04241

13. Tetrahydrofolate:L-glutamate gamma-ligase (ADP-forming), EC 6.3.2.17
   ATP + (6S)-5,6,7,8-tetrahydrofolate + L-glutamate <-> a tetrahydrofolate-glutamate + ADP + phosphate  (intracellular)
   Genes: A1I_01270
   KEGG R00942

14. 5,6,7,8-tetrahydrofolate:NADP+ oxidoreductase, EC 1.5.1.3
   2 H(+) + 2 NADPH + folate <-> 2 NADP(+) + (6S)-5,6,7,8-tetrahydrofolate  (intracellular)
   Genes: A1I_00175
   KEGG R00940

15. 7-aminomethyl-7-carbaguanine:NADP+ oxidoreductase, EC 1.7.1.13
   3 H(+) + 7-cyano-7-deazaguanine + 2 NADPH <-> 7-ammoniomethyl-7-deazaguanine + 2 NADP(+)  (intracellular)
   Genes: A1I_00395 or MetaCyc_GH75_74_MONOMER
   KEGG R07605

16. GTP 8,9-hydrolase, EC 3.5.4.16
   H(+) + H2O + GTP <-> Formamidopyrimidine nucleoside triphosphate  (intracellular)
   Genes: A1I_05145
   KEGG R00428

17. formamidopyrimidine nucleoside triphosphate amidohydrolase, EC 3.5.4.16
   H2O + Formamidopyrimidine nucleoside triphosphate <-> 2 H(+) + formate + triaminopyrimidine triphosphate  (intracellular)
   Genes: A1I_05145
   KEGG R05046

18. 2,5-Diaminopyrimidine nucleoside triphosphate mutase, EC 3.5.4.16
   H(+) + triaminopyrimidine triphosphate <-> 2,5-Diamino-6-(5'-triphosphoryl-3',4'-trihydroxy-2'-oxopentyl)- amino-4-oxopyrimidine  (intracellular)
   Genes: A1I_05145
   KEGG R05048

19. 2-Amino-4-hydroxy-6-(erythro-1,2,3-trihydroxypropyl) dihydropteridine triphosphate hydrolase, EC 3.5.4.16
   H(+) + H2O + 7,8-dihydroneopterin 3'-triphosphate(4-) <-> 2,5-Diamino-6-(5'-triphosphoryl-3',4'-trihydroxy-2'-oxopentyl)- amino-4-oxopyrimidine  (intracellular)
   Genes: A1I_05145
   KEGG R04639

20. 7-carboxy-7-carbaguanine:ammonia ligase (ADP-forming), EC 6.3.4.20
   H(+) + H2O + 7-cyano-7-deazaguanine + ADP + phosphate <-> NH4(+) + ATP + 7-carboxy-7-deazaguanine  (intracellular)
   Genes: A1I_02865
   KEGG R09978

21. 2-amino-4-hydroxy-6-(erythro-1,2,3-trihydroxypropyl) dihydropteridine triphosphate lyase, EC 4.2.3.12
   H(+) + triphosphate(4-) + 6-pyruvoyl-5,6,7,8-tetrahydropterin <-> H(+) + 7,8-dihydroneopterin 3'-triphosphate(4-)  (intracellular)
   Genes: A1I_01840 or MetaCyc_GH75_347_MONOMER
   KEGG R04286

22. 7,8-dihydroneopterin 3'-triphosphate acetaldehyde-lyase (6-carboxy-5,6,7,8-tetrahydropterin and triphosphate-forming), EC 4.1.2.50
   H(+) + H2O + 7,8-dihydroneopterin 3'-triphosphate(4-) <-> 2 H(+) + 6-carboxy-5,6,7,8-tetrahydropterin + triphosphate(4-) + acetaldehyde  (intracellular)
   Genes: A1I_01840
   KEGG R09959

Subsystem: Folate biosynthesis